Model Exported from COBRA Toolbox (jensenlab/BacterAI): Pyruvate metabolism
Organism: an organism or community that the file does not name
11 reactions and 12 genes.
The model file names no subsystems; reactions are grouped by the subsystem or pathway that their identifiers have in BiGG, VMH, KEGG or MetaCyc, so a group may be only a fragment of its pathway.

- CoA + Pyruvate <=> Acetyl-CoA + Formate in the cytosol. Acetyl-CoA:formate C-acetyltransferase (EC 2.3.1.54), encoded by SSA_0285 or SSA_0342.
- H2O + Acetylphosphate => Phosphate + Acetate + H+ in the cytosol. Acetyl phosphate phosphohydrolase (EC 3.6.1.7), encoded by SSA_1791.
- H2O + CO2 + Phosphoenolpyruvate => Phosphate + Oxaloacetate + H+ in the cytosol. Orthophosphate:oxaloacetate carboxyl-lyase (phosphorylating) (EC 4.1.1.31), encoded by SSA_1521.
- Phosphoenolpyruvate + H+ + dUDP => Pyruvate + dUTP in the cytosol. NTP:pyruvate O2-phosphotransferase (EC 2.7.1.40), encoded by SSA_0848.
- Oxygen + Phosphate + Pyruvate + H+ => CO2 + Hydrogen peroxide + Acetylphosphate in the cytosol. Pyruvate:oxygen 2-oxidoreductase (phosphorylating) (EC 1.2.3.3), encoded by SSA_0391.
- H2O + ATP + Pyruvate => Phosphate + AMP + Phosphoenolpyruvate + 3 H+ in the cytosol. ATP:pyruvate,water phosphotransferase (EC 2.7.9.2), encoded by SSA_1012 or SSA_1016.
- Phosphoenolpyruvate + H+ + dCDP => Pyruvate + dCTP in the cytosol. NTP:pyruvate O2-phosphotransferase (EC 2.7.1.40), encoded by SSA_0848.
- ATP + Phosphate + Pyruvate => PPi + AMP + Phosphoenolpyruvate + 2 H+ in the cytosol. ATP:pyruvate,orthophosphate phosphotransferase (EC 2.7.9.1), encoded by SSA_1053.
- Phosphoenolpyruvate + H+ + dTDP => Pyruvate + TTP in the cytosol. NTP:pyruvate O2-phosphotransferase (EC 2.7.1.40), encoded by SSA_0848.
- Reduced glutathione + Methylglyoxal <=> (R)-S-Lactoylglutathione in the cytosol. (R)-S-Lactoylglutathione methylglyoxal-lyase (isomerizing) (EC 4.4.1.5), encoded by SSA_0962 or SSA_1624.
- H2O + (R)-S-Lactoylglutathione => Reduced glutathione + H+ + D-lactate in the cytosol. S-(2-Hydroxyacyl)glutathione hydrolase (EC 3.1.2.6), encoded by SSA_0872.

Genes: SSA_0285, SSA_0342, SSA_1791, SSA_1521, SSA_0848, SSA_0391, SSA_0962, SSA_1624, SSA_0872, SSA_1012, SSA_1016, SSA_1053